SRR9220367.asm1 (Gibbons-Lab/2021_microbiome_course_data): Secondary transporters
Organism: an organism or community that the file does not name
6 reactions and 3 genes.
The model file names no subsystems; reactions are grouped by the subsystem or pathway that their identifiers have in BiGG, VMH, KEGG or MetaCyc, so a group may be only a fragment of its pathway.

1. CELBt2
   Cellobiose [extracellular space] + H+ [extracellular space] → Cellobiose [cytosol] + H+ [cytosol]
   Genes: k141_4_9

2. 2-dehydro-3-deoxy-D-gluconate transport via proton symport, reversible (DDGLCNt2r)
   2-Dehydro-3-deoxy-D-gluconate [extracellular space] + H+ [extracellular space] → 2-Dehydro-3-deoxy-D-gluconate [cytosol] + H+ [cytosol]

3. GALt2_3
   Beta D-Galactose [extracellular space] + H+ [extracellular space] → Beta D-Galactose [cytosol] + H+ [cytosol]
   Genes: k141_4_9

4. GLCAt2
   Alpha D-glucose [extracellular space] + H+ [extracellular space] → Alpha D-glucose [cytosol] + H+ [cytosol]
   Genes: k141_4_9

5. D sorbitol transport in via proton symport (SBTt2)
   H+ [extracellular space] + D-Sorbitol [extracellular space] → H+ [cytosol] + D-Sorbitol [cytosol]
   Genes: k141_17_225 or k141_4_9

6. XANt3
   Uracil [extracellular space] + Xanthine [extracellular space] → Uracil [cytosol] + Xanthine [cytosol]
   Genes: k141_15_270

Genes: k141_4_9, k141_17_225, k141_15_270